Fructose and mannose metabolism in Mycobacterium avium (strain 104)
Subsystem of Path2Models BMID000000140977, a genome-scale metabolic model of Mycobacterium avium (strain 104). It holds 16 reactions and 32 genes.
The model assigns no subsystems; reactions are grouped by the KEGG pathway of their KEGG reaction, so a group may be only a fragment of its pathway. Arrows are two-way because the pipeline did not curate directions.

1. D-fructose-1,6-bisphosphate D-glyceraldehyde-3-phosphate-lyase (glycerone-phosphate-forming) (MNXR2184_i), EC 4.1.2.13
   D-fructofuranose 1,6-bisphosphate(4-) <=> D-glyceraldehyde 3-phosphate + glycerone phosphate  (intracellular)
   Genes: MAV_5271 or MetaCyc_GH3Y_5271_MONOMER

2. D-glyceraldehyde-3-phosphate aldose-ketose-isomerase (MNXR5115_i), EC 5.3.1.1
   glycerone phosphate <=> D-glyceraldehyde 3-phosphate  (intracellular)
   Genes: MAV_3339 or MetaCyc_GH3Y_3339_MONOMER

3. D-Fructose 1-phosphate D-glyceraldehyde-3-phosphate-lyase (MNXR2185_i), EC 4.1.2.13
   D-glyceraldehyde + glycerone phosphate <=> D-fructofuranose 1-phosphate(2-)  (intracellular)
   Genes: MAV_5271 or MetaCyc_GH3Y_5271_MONOMER

4. L-Fuculose-1-phosphate lactaldehyde-lyase (MNXR2194_i), EC 4.1.2.17
   (S)-lactaldehyde + glycerone phosphate <=> L-fuculose 1-phosphate(2-)  (intracellular)
   Genes: MAV_3452 or MAV_4439 or MetaCyc_GH3Y_4439_MONOMER

5. ATP:D-fructose-6-phosphate 1-phosphotransferase (MNXR39694_i), EC 2.7.1.11
   H(+) + D-fructofuranose 1,6-bisphosphate(4-) + ADP <=> ATP + beta-D-fructofuranose 6-phosphate(2-)  (intracellular)
   Genes: MAV_3858 or MAV_1222 or MetaCyc_GH3Y_3858_MONOMER

6. D-Fructose-1,6-bisphosphate 1-phosphohydrolase (MNXR39683_i), EC 3.1.3.11
   H2O + D-fructofuranose 1,6-bisphosphate(4-) <=> beta-D-fructofuranose 6-phosphate(2-) + phosphate  (intracellular)
   Genes: MAV_1222 or MAV_3858 or MetaCyc_GH3Y_1222_MONOMER

7. ATP:D-fructose 6-phosphotransferase (MNXR35952_i), EC 2.7.1.1, 2.7.1.4
   H(+) + ADP + beta-D-fructofuranose 6-phosphate(2-) <=> beta-D-fructofuranose + ATP  (intracellular)
   Genes: MAV_1051

8. D-Mannitol:NAD+ 2-oxidoreductase (MNXR56588_i), EC 1.1.1.11, 1.1.1.67
   H(+) + NADH(2-) + beta-D-fructofuranose <=> D-mannitol + NAD(+)  (intracellular)
   Genes: MAV_1052 or MAV_4838

9. D-mannose-6-phosphate aldose-ketose-isomerase (MNXR35641_i), EC 5.3.1.8
   beta-D-fructofuranose 6-phosphate(2-) <=> D-mannopyranose 6-phosphate(2-)  (intracellular)
   Genes: MAV_4217 or MetaCyc_GH3Y_4218_MONOMER

10. D-mannose 6-phosphate 1,6-phosphomutase (MNXR4351_i), EC 5.4.2.8
   alpha-D-mannose 1-phosphate(2-) <=> D-mannopyranose 6-phosphate(2-)  (intracellular)
   Genes: MAV_4286 or MetaCyc_GH3Y_4285_MONOMER

11. diphosphate:D-fructose-6-phosphate 1-phosphotransferase (MNXR39690_i), EC 2.7.1.90
   H(+) + D-fructofuranose 1,6-bisphosphate(4-) + phosphate <=> diphosphate(3-) + beta-D-fructofuranose 6-phosphate(2-)  (intracellular)
   Genes: MAV_1222 or MAV_3858

12. GTP:alpha-D-mannose-1-phosphate guanylyltransferase (MNXR3412_i), EC 2.7.7.13
   H(+) + GTP + alpha-D-mannose 1-phosphate(2-) <=> diphosphate(3-) + GDP-alpha-D-mannose  (intracellular)
   Genes: MAV_4228

13. GDPmannose:mannan 1,4-beta-D-mannosyltransferase (MNXR59204_i), EC 2.4.1.-
   GDP(2-) + 1,4-beta-D-Mannan <=> 1,4-beta-D-Mannan + GDP-alpha-D-mannose  (intracellular)
   Genes: MAV_1024 or MAV_1137 or MAV_4064

14. R00887 (MNXR59203_i), EC 2.4.1.-
   mannan + GDP-alpha-D-mannose <=> mannan + GDP(2-)  (intracellular)
   Genes: MAV_1024 or MAV_1137 or MAV_4064

15. GDP:D-mannose-1-phosphate guanylyltransferase (MNXR55693_i), EC 2.7.7.22
   H(+) + GDP-alpha-D-mannose + phosphate <=> H(+) + GDP(2-) + alpha-D-mannose 1-phosphate(2-)  (intracellular)
   Genes: MAV_4228

16. R03234 (MNXR59462_i), EC 1.1.1.-
   H(+) + NADPH + L-sorbose 1-phosphate <=> D-glucitol 6-phosphate + NADP(+)  (intracellular)
   Genes: MAV_0931 or MAV_1153 or MAV_1832 or MAV_1833 or MAV_1968 or MAV_2549 or MAV_2670 or MAV_3334 or MAV_4710 or MAV_5078

Genes: MAV_5271, MetaCyc_GH3Y_5271_MONOMER, MAV_3339, MetaCyc_GH3Y_3339_MONOMER, MAV_3858, MAV_1222, MetaCyc_GH3Y_3858_MONOMER, MetaCyc_GH3Y_1222_MONOMER, MAV_1052, MAV_4838, MAV_1051, MAV_4217, MetaCyc_GH3Y_4218_MONOMER, MAV_4286, MetaCyc_GH3Y_4285_MONOMER, MAV_1024, MAV_1137, MAV_4064, MAV_4228, MAV_3452, MAV_4439, MetaCyc_GH3Y_4439_MONOMER, MAV_0931, MAV_1153, MAV_1832, MAV_1833, MAV_1968, MAV_2549, MAV_2670, MAV_3334, MAV_4710, MAV_5078